EMBL GEMs Streptococcus cristatus AS 1 3089, a genome-scale metabolic model of Streptococcus cristatus AS 1 3089: subsystems with one or two reactions
The model file names no subsystems; reactions are grouped by the subsystem or pathway that their identifiers have in BiGG, VMH, KEGG or MetaCyc, so a group may be only a fragment of its pathway.

Transport, Outer Membrane
1. 1,4-alpha-D-glucan transport via diffusion (extracellular to periplasm) irreversible, EC 2.4.1.161
   1,4-alpha-D-glucan [extracellular space] -> 1,4-alpha-D-glucan [periplasm]
2. Butanol transport via diffusion (extracellular to periplasm)
   Butanol [extracellular space] <-> Butanol [periplasm]

Benzoate degradation
1. 3-oxoadipyl-CoA thiolase, EC 2.3.1.174
   CoA + 3-Oxoadipyl-CoA -> Acetyl-CoA + Succinyl-CoA  (cytosol)
   Genes: WP_015604981.1

Carbohydrate Metabolism
1. Acetolactate decarboxylase, EC 4.1.1.5
   (S)-2-Acetolactate + H+ -> CO2 + R Acetoin  (cytosol)
   Genes: WP_015604575.1

Fatty Acid Degradation
1. Acyl-CoA dehydrogenase (butanoyl-CoA), EC 1.3.99.2
   Crotonoyl-CoA + H+ + NADH -> Butanoyl-CoA + NAD+  (cytosol)
   Genes: WP_041826801.1
2. Acyl-CoA dehydrogenase (hexanoyl-CoA), EC 1.3.1.44
   H+ + Trans-Hex-2-enoyl-CoA + NADH -> Hexanoyl-CoA (n-C6:0CoA) + NAD+  (cytosol)
   Genes: WP_041826801.1

Alternate Carbon, Butanediol Metabolism
1. Acetoin dehydrogenase
   CoA + NAD+ + R Acetoin -> Acetaldehyde + Acetyl-CoA + H+ + NADH  (cytosol)

Nucleotides
1. Adenylate kinase (d form)
   DAMP + DATP <-> 2 DADP  (cytosol)
   Genes: WP_015604256.1

Murein Recycling
1. Murein lytic transglycosylase (murein4p4p) (periplasm)
   Two linked disacharide tetrapeptide murein units (uncrosslinked, middle of chain) -> 2 N-Acetyl-D-glucosamine(anhydrous)N-Acetylmuramyl-tetrapeptide  (periplasm)
2. N-Acetyl-D-glucosamine(anhydrous)N-Acetylmuramyl-tetrapeptide amidase (periplasm)
   N-Acetyl-D-glucosamine(anhydrous)N-Acetylmuramyl-tetrapeptide + H2O -> L-alanine-D-glutamate-meso-2,6-diaminoheptanedioate-D-alanine + N-Acetyl-D-glucosamine(anhydrous)N-Acetylmuramic acid  (periplasm)

Purine metabolism (De novo)
1. Phosphoribosylaminoimidazole carboxylase  ATP dependent
   5-amino-1-(5-phospho-D-ribosyl)imidazole + ATP + CO2 + H2O -> 5-amino-1-(5-phospho-D-ribosyl)imidazole-4-carboxylate + ADP + 2 H+ + Phosphate  (cytosol)
   Genes: WP_015604180.1 and WP_015604181.1

TCA cycle
1. Pyruvate dehydrogenase (dihydrolipoamide dehydrogenase) reversible, EC 1.8.1.4
   NAD+ + Dihydrolipoamide -> H+ + NADH + Lipoamide  (cytosol)
   Genes: WP_015604827.1
2. Oxoglutarate dehydrogenase (lipoamide), EC 1.2.4.2
   2-Oxoglutarate + H+ + Lipoamide <-> CO2 + S Succinyldihydrolipoamide  (cytosol)

Glycerolipid metabolism
1. Alcohol dehydrogenase  glycerol  NADP, EC 1.1.1.72
   D-Glyceraldehyde + H+ + NADPH -> Glycerol + NADP+  (cytosol)
   Genes: WP_015604386.1

1 2 Propanediol Catabolism
1. Alcohol dehydrogenase Propanal, EC 1.1.1.202
   H+ + NADH + Propanal <-> NAD+ + 1-Propanol  (cytosol)

Purine metabolism
1. Allantoin transport in via proton symport
   Allantoin [extracellular space] + H+ [extracellular space] <-> Allantoin [cytosol] + H+ [cytosol]
2. Nucleoside diphosphate kinase  ATPIDP, EC 2.7.4.6
   ATP + IDP -> ADP + ITP  (cytosol)

Phenylalanine, tyrosine and tryptophan biosynthesis
1. Anthranilate synthase 2, EC 4.1.3.27
   Chorismate + Ammonium -> Anthranilate + H+ + H2O + Pyruvate  (cytosol)
   Genes: WP_015605519.1 and WP_015605520.1

ATP-driven transport
1. L-arginine transport via ABC system, EC 3.6.3.21
   ATP [cytosol] + H2O [cytosol] + L-Arginine [extracellular space] -> ADP [cytosol] + L-Arginine [cytosol] + H+ [cytosol] + Phosphate [cytosol]
   Genes: WP_015604461.1 and WP_015604462.1 and WP_015604531.1
2. L-threonine transport via ABC system
   ATP [cytosol] + H2O [cytosol] + L-Threonine [extracellular space] -> ADP [cytosol] + H+ [cytosol] + Phosphate [cytosol] + L-Threonine [cytosol]
   Genes: WP_015605180.1 and WP_015605181.1 and WP_015605183.1 and WP_041826806.1 and WP_095666451.1

Aromatic Compound degradation
1. Benzoate CoA ligase, EC 6.2.1.25
   ATP + CoA + 4 H+ + Benzoate -> AMP + Diphosphate + Benzoyl-CoA  (cytosol)
2. Benzoylsuccinyl-CoA thiolase
   CoA + 4 H+ + O-Succinylbenzoyl-CoA <-> Succinyl-CoA + Benzoyl-CoA  (cytosol)

Alternate Carbon and Nitrogen source, Amines and Polyamines Metabolism
1. Betaine-aldehyde dehydrogenase, EC 1.2.1.8
   Betaine aldehyde + H2O + NADP+ -> Glycine betaine + 2 H+ + NADPH  (cytosol)

Starch and sucrose metabolism
1. Beta-glucoside kinase
   ATP + H2O + Cellobiose -> ADP + D-Glucose 6-phosphate + D-Glucose + H+  (cytosol)
   Genes: WP_015605845.1
2. Beta-fructofuranosidase
   H2O + Alpha,alpha'-Trehalose 6-phosphate -> D-Fructose + D-Glucose 6-phosphate  (cytosol)

Nitrogen metabolism
1. Carbamate kinase, EC 2.7.2.2
   ATP + CO2 + Ammonium <-> ADP + Carbamoyl phosphate + 2 H+  (cytosol)
   Genes: WP_015605470.1
2. Nitrite Reductase (Menaquinole-8, periplasm)
   3 Menaquinol 8 [cytosol] + 2 H+ [periplasm] + Nitrite [periplasm] -> 3 Menaquinone 8 [cytosol] + 2 H2O [periplasm] + Ammonium [periplasm]

Cellulose Metabolism
1. Celluase
   2 H2O + Cellulose (n=6 repeating units) -> 3 Cellobiose  (cytosol)

Other Amino Acid Metabolism
1. Choline dehydrogenase, EC 1.1.1.1
   Choline + NAD+ -> Betaine aldehyde + H+ + NADH  (cytosol)
   Genes: WP_015604797.1
2. D amino acid oxidase, EC 1.4.3.3
   D-Alanine + H2O + O2 -> Hydrogen peroxide + Ammonium + Pyruvate  (cytosol)
   Genes: WP_015605118.1

Folate biosynthesis
1. Dihydroneopterin aldolase
   Dihydroneopterin -> Glycolaldehyde + 2 Amino 4 hydroxy 6 hydroxymethyl 7 8 dihydropteridine  (cytosol)
   Genes: WP_015604278.1
2. PABB, EC 2.6.1.85
   Chorismate + Ammonium -> 4-amino-4-deoxychorismate + H2O  (cytosol)
   Genes: WP_015604340.1

Phenylacetyl-CoA pathway
1. 1,2-Dihydroxy-1,2-dihydrophenylacetyl-CoA Hydratase/Isomerase/Ketothiolase complex
   CoA + 2 H2O + 1,2-Dihydroxy-1,2-dihydrophenylacetyl-CoA -> (3S)-3-Hydroxyadipyl-CoA + Acetyl-CoA + H+ + H2  (cytosol)

Polyprenyl Metabolism
1. Decaprenyl synthase, EC 2.5.1.91
   Farnesyl diphosphate + 7 Isopentenyl diphosphate -> 7 Diphosphate + All trans Decaprenyl diphosphate  (cytosol)
2. Undecaprenyl-diphosphate synthase
   Isopentenyl diphosphate + All trans Decaprenyl diphosphate -> Diphosphate + Undecaprenyl diphosphate  (cytosol)
   Genes: WP_015605286.1

Fatty acid activation
1. Fatty acid  CoA ligase  octadecenoate
   ATP + CoA + Octadecenoate (n-C18:1) -> AMP + Octadecenoyl-CoA (n-C18:1CoA) + Diphosphate  (cytosol)

Fatty acid synthesis
1. Fatty acid biosynthesis (n-C20:0)
   3 H+ + Malonyl-[acyl-carrier protein] + 2 NADPH + Octadecanoyl-ACP (n-C18:0ACP) -> Acyl carrier protein + CO2 + H2O + 2 NADP+ + Eicosanoyl-ACP (n-C20:0)  (cytosol)

Fructose and mannose metabolism
1. D Fructose 1 phosphate D glyceraldehyde 3 phosphate lyase, EC 4.1.2.13
   D-Fructose 1-phosphate <-> Dihydroxyacetone phosphate + D-Glyceraldehyde  (cytosol)
   Genes: WP_015605603.1

Phosphate and sulfur
1. FmnRD dependent monooxygenase  methanesulfonate
   Methanesulfonate + O2 + Flavin mononucleotide reduced -> Formaldehyde + FMN + H+ + H2O + Sulfite  (cytosol)

Membrane bioenergetics
1. FMN reductase  NADPH dependent
   FMN + H+ + NADPH -> NADP+ + Flavin mononucleotide reduced  (cytosol)
   Genes: WP_015605757.1
2. Nitrate reductase
   2 H+ [cytosol] + Nitrate [cytosol] + Menaquinol 7 [cytosol] -> H2O [cytosol] + Nitrite [cytosol] + 2 H+ [extracellular space] + Menaquinone 7 [cytosol]

Glutamate metabolism
1. Glutamine synthetase, EC 6.3.1.2
   ATP + L-Glutamate + Ammonium -> ADP + L-Glutamine + H+ + Phosphate  (cytosol)
   Genes: WP_015605807.1
2. Glutamate dehydrogenase (NADP), EC 1.4.1.4
   L-Glutamate + H2O + NADP+ <-> 2-Oxoglutarate + H+ + NADPH + Ammonium  (cytosol)
   Genes: WP_015605589.1

Glyoxylate Metabolism
1. Glycerate kinase, EC 2.7.1.31
   ATP + (R)-Glycerate -> 3-Phospho-D-glycerate + ADP + H+  (cytosol)
   Genes: WP_015604657.1

Glyoxylate and dicarboxylate metabolism
1. Glycine oxidase, EC 1.4.3.19, 1.4.3.3
   Glycine + H2O + O2 -> Glyoxylate + Hydrogen peroxide + Ammonium  (cytosol)
   Genes: WP_015605118.1

Calvin cycle/Pentose phosphate pathway
1. Glyoxalase I; Ni-dependent, EC 4.4.1.5
   (R)-S-Lactoylglutathione <-> Reduced glutathione + Methylglyoxal  (cytosol)
   Genes: WP_015604897.1

Glutathione metabolism
1. Glutathione hydralase (periplasmic), EC 3.4.19, 3.4.19.13
   Reduced glutathione + H2O -> Cys-Gly + L-Glutamate  (cytosol)

Vitamins and Cofactor Biosynthesis
1. 5,10-methylenetetrahydrofolate reductase (FADH2), EC 1.7.99.5
   FADH2 + H+ + 5,10-Methylenetetrahydrofolate -> 5-Methyltetrahydrofolate + FAD  (cytosol)
2. Phosphopantothenate-cysteine ligase, EC 6.3.2.5
   D-4'-Phosphopantothenate + CTP + L-Cysteine -> N-((R)-4-Phosphopantothenoyl)-L-cysteine + CDP + H+ + Phosphate  (cytosol)
   Genes: WP_015604993.1

Energy Metabolism
1. NAD:FAD oxidoreductase
   FADH2 + 2 NAD+ + Ferredoxin (reduced form 4:2) <-> FAD + 2 NADH + Ferredoxin (oxidized form 4:2)  (cytosol)

Nicotinate and nicotinamide metabolism
1. NAPRTase, EC 2.4.2.11
   H+ + Nicotinate + 5-Phospho-alpha-D-ribose 1-diphosphate -> Nicotinate D-ribonucleotide + Diphosphate  (cytosol)
   Genes: WP_015604440.1

Biomass and maintenance functions
1. Nucleoside-triphosphatase (ATP), EC 3.6.4.9
   ATP + H2O -> ADP + H+ + Phosphate  (cytosol)
   Genes: WP_015604168.1 or WP_015604370.1 or WP_015605819.1
2. ATP maintenance requirement, EC 3.6.1.15, 3.6.1.3, 3.6.1.5
   ATP + H2O -> ADP + H+ + Phosphate  (cytosol)
   Genes: none (spontaneous)

Central Metabolism
1. 3-oxoacid CoA-transferase (Succinyl-CoA: acetoacetate), EC 2.8.3.5
   Acetoacetate + Succinyl-CoA -> Acetoacetyl-CoA + Succinate  (cytosol)
   Genes: WP_015604978.1

Glycolysis
1. PDH2
   CoA + FMN + H+ + Pyruvate -> Acetyl-CoA + CO2 + Reduced FMN  (cytosol)

Phenylalanine metabolism
1. Phenylacetyl-CoA oxygenase/reductase
   H2 + O2 + Phenylacetyl-CoA -> 1,2-Dihydroxy-1,2-dihydrophenylacetyl-CoA  (cytosol)

Propanoate metabolism
1. Propionyl-CoA carboxylase, EC 6.4.1.3
   ATP + Bicarbonate + Propanoyl-CoA -> ADP + H+ + (S)-Methylmalonyl-CoA + Phosphate  (cytosol)

Starch metabolism
1. Pullulane hydrolysis by alpha-1,6 pullulanase and ?
   399 H2O + Pullulan (n=1200 repeat units, alpha-1,4 and alph-1,6 bounds) -> 400 Maltotriose  (extracellular space)
   Genes: WP_015605975.1

Pyridoxine Metabolism
1. Pyridoxal oxidase, EC 1.4.3.5
   2 Hydrogen peroxide + Pyridoxamine -> 2 H2O + Ammonium + 0.5 O2 + Pyridoxal  (cytosol)

Raffinose Metabolism
1. Raffinose hydrolyzing enzyme, EC 3.2.1.26
   H2O + Raffinose -> D-Fructose + Melibiose  (cytosol)
   Genes: WP_015605677.1

Pentose and glucuronate interconversions
1. Ribitol transport in via proton symporter
   H+ [extracellular space] + Ribitol [extracellular space] -> H+ [cytosol] + Ribitol [cytosol]
2. Ribitol dehydrogenase, EC 1.1.1.56
   NAD+ + Ribitol <-> H+ + NADH + D-Ribulose  (cytosol)

Glycogen and sucrose metabolism
1. Sucrose phosphate synthase, EC 2.4.1.14
   D-Fructose 6-phosphate + UDPglucose -> H+ + Sucrose 6-phosphate + UDP  (cytosol)
2. Sucrose-phosphate phosphatase, EC 3.1.3.24
   H2O + Sucrose 6-phosphate -> Phosphate + Sucrose  (cytosol)

Lipopolysaccharide biosynthesis
1. DTDP-4-dehydrorhamnose reductase, EC 1.1.1.133
   DTDP-L-rhamnose + NADP+ <-> DTDP-4-dehydro-6-deoxy-L-mannose + H+ + NADPH  (cytosol)
   Genes: WP_015604469.1

Glycine, serine, alanine, and threonine metabolism
1. L-allo-Threonine Aldolase, EC 4.1.2.5
   L-Allo-threonine -> Acetaldehyde + Glycine  (cytosol)
   Genes: WP_015604741.1
2. Threonine aldolase, EC 4.1.2.5
   L-Threonine -> Acetaldehyde + Glycine  (cytosol)
   Genes: WP_015604741.1

Thiamine metabolism
1. Thiaminase, EC 3.5.99.2
   H2O + Thiamin -> 4-Amino-5-hydroxymethyl-2-methylpyrimidine + 4-Methyl-5-(2-hydroxyethyl)-thiazole + H+  (cytosol)

Tryptophan metabolism
1. Tryptophan transaminase, EC 2.6.1.27
   2-Oxoglutarate + L-Tryptophan <-> L-Glutamate + Indolepyruvate  (cytosol)
   Genes: WP_015605271.1